Transport in Enterococcus faecalis V583
Subsystem of EMBL GEMs Enterococcus faecalis V583, a genome-scale metabolic model of Enterococcus faecalis V583. It holds 98 reactions and 112 genes.
The model file names no subsystems; reactions are grouped by the subsystem or pathway that their identifiers have in BiGG, VMH, KEGG or MetaCyc, so a group may be only a fragment of its pathway.

1. 2  hydroxymethyl phenol transport inout via proton symport (2HXMPt6)
   H+ [extracellular space] + 2 Hydroxymethyl phenol [extracellular space] <=> H+ [cytosol] + 2 Hydroxymethyl phenol [cytosol]

2. 2 Phosphoglycolate transport inout via proton symport (2PGLYCt6)
   H+ [extracellular space] + 2-Phosphoglycolate [extracellular space] <=> 2-Phosphoglycolate [cytosol] + H+ [cytosol]

3. 3  AMP transport inout via proton symport (3AMPt6)
   3'-AMP [extracellular space] + H+ [extracellular space] <=> H+ [cytosol] + 3'-AMP [cytosol]

4. 3  CMP transport in via proton symport (3CMPt6)
   3'-cmp [extracellular space] + H+ [extracellular space] <=> H+ [cytosol] + 3'-cmp [cytosol]

5. Guanosine 3  phsophate transport inout via proton symport (3GMPt6)
   3'-GMP [extracellular space] + H+ [extracellular space] <=> H+ [cytosol] + 3'-GMP [cytosol]

6. 3  UMP transport in via proton symport (3UMPt6)
   3'-UMP [extracellular space] + H+ [extracellular space] <=> H+ [cytosol] + 3'-UMP [cytosol]

7. L arabinitol transport via passive diffusion (ABTt_1)
   L Arabinitol [extracellular space] <=> L Arabinitol [cytosol]

8. 4 aminobenzoate extracellular to cytosol (ABZtex)
   4-Aminobenzoate [extracellular space] <=> 4-Aminobenzoate [cytosol]

9. L-arabinose transport via ABC system (ARBabc), EC 3.6.3.17
   ATP [cytosol] + H2O [cytosol] + L-Arabinose [extracellular space] => ADP [cytosol] + L-Arabinose [cytosol] + H+ [cytosol] + Phosphate [cytosol]
   Genes: NP_815895.1 or (NP_815895.1 and NP_816523.1 and NP_816524.1)

10. Arbutin transport via PEPPyr PTS (ARBTpts)
   Phosphoenolpyruvate [cytosol] + Arbutin [extracellular space] => Arbutin 6-phosphate [cytosol] + Pyruvate [cytosol]
   Genes: NP_814460.1 and NP_814461.1 and NP_816238.1

11. L aspartate reversible transport via proton symport (ASPt2r)
   L-Aspartate [extracellular space] + H+ [extracellular space] <=> L-Aspartate [cytosol] + H+ [cytosol]
   Genes: NP_814177.1

12. Beta Alanine transport in via proton symport (BALAt2r)
   Beta-Alanine [extracellular space] + H+ [extracellular space] => Beta-Alanine [cytosol] + H+ [cytosol]
   Genes: NP_814833.1

13. Cadmium transport out via ABC system (CD2abc1), EC 3.6.3.46
   ATP [cytosol] + Cadmium [cytosol] + H2O [cytosol] => ADP [cytosol] + H+ [cytosol] + Phosphate [cytosol] + Cadmium [extracellular space]
   Genes: NP_814505.1 or NP_815121.1 or NP_816262.1

14. Cellobiose transport via PEP:Pyr PTS (CELLBpts_1)
   Phosphoenolpyruvate [cytosol] + Cellobiose [extracellular space] => Pyruvate [periplasm] + 6pgg c [cytosol]
   Genes: NP_815470.1

15. Choline transport via ABC system (CHLabc)
   ATP [cytosol] + H2O [cytosol] + Choline [extracellular space] => ADP [cytosol] + Choline [cytosol] + H+ [cytosol] + Phosphate [cytosol]
   Genes: (NP_814425.1 and NP_814426.1) or (NP_814604.1 and NP_814605.1 and NP_814606.1 and NP_814607.1)

16. Cobalt transport via ABC system (COabc)
   ATP [cytosol] + H2O [cytosol] + Co2+ [extracellular space] => ADP [cytosol] + Co2+ [cytosol] + H+ [cytosol] + Phosphate [cytosol]
   Genes: (NP_815815.1 and NP_815816.1) or (NP_814034.1 and NP_814035.1 and NP_814036.1)

17. L-carnitine transport via ABC system (CRNabc)
   ATP [cytosol] + H2O [cytosol] + L-Carnitine [extracellular space] => ADP [cytosol] + L-Carnitine [cytosol] + H+ [cytosol] + Phosphate [cytosol]
   Genes: (NP_814425.1 and NP_814426.1) or (NP_814604.1 and NP_814605.1 and NP_814606.1 and NP_814607.1)

18. Cytosine transport in via proton symport (CSNt2)
   Cytosine [extracellular space] + H+ [extracellular space] => Cytosine [cytosol] + H+ [cytosol]
   Genes: NP_816874.1

19. D-alanine transport via proton symport (DALAt2r)
   D-Alanine [extracellular space] + H+ [extracellular space] <=> D-Alanine [cytosol] + H+ [cytosol]
   Genes: NP_814833.1

20. Dodecanoate transport via proton symport (DDCAt2pp)
   Dodecanoate (n-C12:0) [periplasm] + H+ [periplasm] => Dodecanoate (n-C12:0) [cytosol] + H+ [cytosol]

21. Dextrin transport in via proton symport (DEXTRINt2)
   H+ [extracellular space] + Dextrin [extracellular space] => H+ [cytosol] + Dextrin [cytosol]

22. Dipeptide transport via ABC system  cgly (DIPEPabc15)
   ATP [cytosol] + H2O [cytosol] + Cys-Gly [extracellular space] => ADP [cytosol] + Cys-Gly [cytosol] + H+ [cytosol] + Phosphate [cytosol]
   Genes: NP_813871.1 and NP_814647.1 and NP_814648.1 and NP_814649.1

23. D-serine transport via proton symport (DSERt2)
   H+ [extracellular space] + D-Serine [extracellular space] <=> H+ [cytosol] + D-Serine [cytosol]
   Genes: NP_814833.1

24. Ethanolamine transport inout via proton symport (ETHAt6)
   Ethanolamine [extracellular space] + H+ [extracellular space] => Ethanolamine [cytosol] + H+ [cytosol]
   Genes: NP_815331.1

25. Iron (II) transport via ABC system (FE2abc)
   ATP [cytosol] + H2O [cytosol] + Fe2+ [extracellular space] => ADP [cytosol] + Fe2+ [cytosol] + H+ [cytosol] + Phosphate [cytosol]
   Genes: NP_814259.1 or (NP_814258.1 and NP_814259.1) or (NP_814348.1 and NP_814830.1)

26. Iron (III) transport via ABC system (FE3abc), EC 3.6.3.30
   ATP [cytosol] + H2O [cytosol] + Fe3+ [extracellular space] => ADP [cytosol] + Fe3+ [cytosol] + H+ [cytosol] + Phosphate [cytosol]
   Genes: NP_814348.1 and NP_814830.1

27. Folate transport via proton simport (FOLt)
   H+ [extracellular space] + Folate [extracellular space] <=> H+ [cytosol] + Folate [cytosol]

28. D-fructose transport via PEP:Pyr PTS (FRUpts)
   Phosphoenolpyruvate [cytosol] + D-Fructose [extracellular space] => D-Fructose 1-phosphate [cytosol] + Pyruvate [cytosol]
   Genes: NP_814467.1 or (NP_814460.1 and NP_814461.1 and NP_814467.1) or (NP_813832.1 and NP_814460.1 and NP_814461.1 and NP_815502.1 and NP_815631.1 and NP_815925.1)

29. D-galacturonate transport via proton symport, reversible (GALURt2r)
   D-Galacturonate [extracellular space] + H+ [extracellular space] <=> D-Galacturonate [cytosol] + H+ [cytosol]
   Genes: NP_814175.1

30. Gamma butyrobetaine transport in via ABC system (GBBTNabc)
   ATP [cytosol] + H2O [cytosol] + Gamma-butyrobetaine [extracellular space] => ADP [cytosol] + Gamma-butyrobetaine [cytosol] + H+ [cytosol] + Phosphate [cytosol]
   Genes: NP_814604.1 and NP_814605.1 and NP_814606.1 and NP_814607.1

31. D gluconate transport via proton symport (GLCNt2ir)
   H+ [extracellular space] + D Gluconate [extracellular space] => H+ [cytosol] + D Gluconate [cytosol]

32. D-gluconate transport via proton symport, reversible (GLCNt2r)
   D-Gluconate [extracellular space] + H+ [extracellular space] <=> D-Gluconate [cytosol] + H+ [cytosol]
   Genes: NP_816285.1

33. D-glucose transport via PEP:Pyr PTS (GLCpts)
   Phosphoenolpyruvate [cytosol] + D-Glucose [extracellular space] => D-Glucose 6-phosphate [cytosol] + Pyruvate [cytosol]
   Genes: (NP_814695.1 and NP_816086.1) or (NP_814460.1 and NP_814461.1 and NP_814695.1)

34. D-glucuronate transport via proton symport, reversible (GLCURt2r)
   D-Glucuronate [extracellular space] + H+ [extracellular space] <=> D-Glucuronate [cytosol] + H+ [cytosol]
   Genes: NP_814175.1

35. L-glutamine transport via ABC system (GLNabc), EC 3.6.3.21
   ATP [cytosol] + H2O [cytosol] + L-Glutamine [extracellular space] => ADP [cytosol] + L-Glutamine [cytosol] + H+ [cytosol] + Phosphate [cytosol]
   Genes: NP_814847.1 and NP_814848.1 and NP_814849.1 and NP_814850.1

36. L-glutamate transport via ABC system (GLUabc), EC 3.6.3.21
   ATP [cytosol] + H2O [cytosol] + L-Glutamate [extracellular space] => ADP [cytosol] + L-Glutamate [cytosol] + H+ [cytosol] + Phosphate [cytosol]
   Genes: NP_814631.1 and NP_814632.1

37. L glutamate transport via proton symport  reversible (GLUt2r)
   L-Glutamate [extracellular space] + H+ [extracellular space] <=> L-Glutamate [cytosol] + H+ [cytosol]
   Genes: NP_814177.1

38. Na+/glutamate symport (GLUt4)
   L-Glutamate [extracellular space] + Sodium [extracellular space] => L-Glutamate [cytosol] + Sodium [cytosol]
   Genes: NP_814177.1 or NP_814492.1

39. Glycine betaine transport via ABC system (GLYBabc)
   ATP [cytosol] + H2O [cytosol] + Glycine betaine [extracellular space] => ADP [cytosol] + Glycine betaine [cytosol] + H+ [cytosol] + Phosphate [cytosol]
   Genes: (NP_814425.1 and NP_814426.1) or (NP_814604.1 and NP_814605.1 and NP_814606.1 and NP_814607.1)

40. Glycine betaine transport via proton symport, reversible (GLYBt2r)
   Glycine betaine [extracellular space] + H+ [extracellular space] <=> Glycine betaine [cytosol] + H+ [cytosol]

41. Sn-Glycerol 3-phosphate transport via ABC system (GLYC3Pabc), EC 3.6.3.20
   ATP [cytosol] + H2O [cytosol] + Glycerol 3-phosphate [extracellular space] => ADP [cytosol] + Glycerol 3-phosphate [cytosol] + H+ [cytosol] + Phosphate [cytosol]
   Genes: NP_815893.1 and NP_815894.1 and NP_816521.1

42. Glycerol transport via uniport (facilitated diffusion) (GLYCt1)
   Glycerol [extracellular space] => Glycerol [cytosol]
   Genes: NP_815608.1

43. Hexadecanoate transport via proton symport (HDCAt2pp)
   H+ [periplasm] + Hexadecanoate (n-C16:0) [periplasm] => H+ [cytosol] + Hexadecanoate (n-C16:0) [cytosol]
   Genes: NP_816670.1

44. L-histidine transport via ABC system (HISabc), EC 3.6.3.21
   ATP [cytosol] + H2O [cytosol] + L-Histidine [extracellular space] => ADP [cytosol] + H+ [cytosol] + L-Histidine [cytosol] + Phosphate [cytosol]

45. Ydroxyphenylacetate transport in via proton symporter (HPACt2r)
   H+ [extracellular space] + 4-Hydroxyphenylacetate [extracellular space] <=> H+ [cytosol] + 4-Hydroxyphenylacetate [cytosol]

46. Hydroquinone transport inout via proton symport (HQNt6)
   H+ [extracellular space] + Hydroquinone [extracellular space] <=> H+ [cytosol] + Hydroquinone [cytosol]

47. L isoleucine reversible transport via proton symport (ILEt2r)
   H+ [extracellular space] + L-Isoleucine [extracellular space] <=> H+ [cytosol] + L-Isoleucine [cytosol]
   Genes: NP_814038.1

48. Potassium ABC transporter (Kabc), EC 3.6.3.12
   ATP [cytosol] + H2O [cytosol] + Potassium [extracellular space] => ADP [cytosol] + H+ [cytosol] + Potassium [cytosol] + Phosphate [cytosol]
   Genes: NP_814333.1 and NP_814334.1 and NP_814335.1

49. Potassium transport via uniport (facilitated diffusion) (Kt1)
   Potassium [extracellular space] => Potassium [cytosol]
   Genes: NP_816476.1

50. Lactose transport via PEP:Pyr PTS (LACpts)
   Phosphoenolpyruvate [cytosol] + Lactose [extracellular space] => Pyruvate [cytosol] + Lactose-6-phosphate [cytosol]

51. Lactose transport via ABC system (import) (LCTSabc)
   ATP [cytosol] + H2O [cytosol] + Lactose [extracellular space] => ADP [cytosol] + H+ [cytosol] + Lactose [cytosol] + Phosphate [cytosol]
   Genes: NP_815893.1 and NP_815894.1 and NP_815895.1

52. L leucine reversible transport via proton symport (LEUt2r)
   H+ [extracellular space] + L-Leucine [extracellular space] <=> H+ [cytosol] + L-Leucine [cytosol]
   Genes: NP_814038.1

53. Namalate symporter (MALt4)
   L-Malate [extracellular space] + Sodium [extracellular space] => L-Malate [cytosol] + Sodium [cytosol]
   Genes: NP_814935.1

54. Maltose transport via ABC system (MALTabc), EC 3.6.3.19
   ATP [cytosol] + H2O [cytosol] + Maltose [extracellular space] => ADP [cytosol] + H+ [cytosol] + Maltose [cytosol] + Phosphate [cytosol]
   Genes: NP_815065.1 and NP_815066.1 and NP_815883.1

55. MALTHPabc
   ATP [cytosol] + H2O [cytosol] + Maltoheptaose [extracellular space] => ADP [cytosol] + H+ [cytosol] + Maltoheptaose [cytosol] + Phosphate [cytosol]

56. L-methionine transport via ABC system (METabc)
   ATP [cytosol] + H2O [cytosol] + L-Methionine [extracellular space] => ADP [cytosol] + H+ [cytosol] + L-Methionine [cytosol] + Phosphate [cytosol]
   Genes: (NP_815743.1 and NP_815744.1 and NP_815745.1) or (NP_816142.1 and NP_816143.1 and NP_816144.1)

57. L methionine S oxide transport via ABC system (METSabc)
   ATP [cytosol] + H2O [cytosol] + L Methionine S oxide [extracellular space] => ADP [cytosol] + H+ [cytosol] + Phosphate [cytosol] + L Methionine S oxide [cytosol]
   Genes: NP_816142.1 and NP_816143.1 and NP_816144.1

58. Magnesium transport via ABC system (MG2abc), EC 3.6.3.2
   ATP [cytosol] + H2O [cytosol] + Magnesium [extracellular space] => ADP [cytosol] + H+ [cytosol] + Magnesium [cytosol] + Phosphate [cytosol]
   Genes: NP_814722.1

59. Magnesium transport in/out via permease (no H+) (MGt5)
   Magnesium [extracellular space] => Magnesium [cytosol]
   Genes: NP_816305.1

60. Manganese transport via ABC system (MNabc), EC 3.6.3.35
   ATP [cytosol] + H2O [cytosol] + Mn2+ [extracellular space] => ADP [cytosol] + H+ [cytosol] + Mn2+ [cytosol] + Phosphate [cytosol]
   Genes: NP_816808.1

61. Mannitol transport via PEP:Pyr PTS (MNLpts)
   Phosphoenolpyruvate [cytosol] + D-Mannitol [extracellular space] => D-Mannitol 1-phosphate [cytosol] + Pyruvate [cytosol]
   Genes: NP_814199.1 and NP_814460.1 and NP_814461.1

62. Manganese transport in via proton symport (MNt2)
   H+ [extracellular space] + Mn2+ [extracellular space] => H+ [cytosol] + Mn2+ [cytosol]
   Genes: NP_815583.1

63. Molybdate transport via ABC system (MOBDabc), EC 3.6.3.29
   ATP [cytosol] + H2O [cytosol] + Molybdate [extracellular space] => ADP [cytosol] + H+ [cytosol] + Molybdate [cytosol] + Phosphate [cytosol]
   Genes: NP_815118.1 and NP_815119.1 and NP_815120.1

64. Nitrite transport in via proton symport, reversible (NO2t2r)
   H+ [extracellular space] + Nitrite [extracellular space] <=> H+ [cytosol] + Nitrite [cytosol]
   Genes: NP_816681.1

65. Nitrate transport in via proton symport (NO3t2)
   H+ [extracellular space] + Nitrate [extracellular space] => H+ [cytosol] + Nitrate [cytosol]

66. O-antigen unit (O5) translocase (OAO5t3pp)
   H+ [periplasm] + Undecaprenyl diphosphate galactose-rhamnose-mannose-abequose-acetyl [cytosol] => H+ [cytosol] + Undecaprenyl diphosphate galactose-rhamnose-mannose-abequose-acetyl [periplasm]

67. O-antigen unit (O5) translocase (OAO5t3ex)
   Undecaprenyl diphosphate galactose-rhamnose-mannose-abequose-acetyl [periplasm] => Undecaprenyl diphosphate galactose-rhamnose-mannose-abequose-acetyl [extracellular space]

68. Octadecanoate transport via proton symport (OCDCAt2pp)
   H+ [periplasm] + Octadecanoate (n-C18:0) [periplasm] => H+ [cytosol] + Octadecanoate (n-C18:0) [cytosol]

69. Octadecenoate transport via proton symport (OCDCEAt2pp)
   H+ [periplasm] + Octadecenoate (n-C18:1) [periplasm] => H+ [cytosol] + Octadecenoate (n-C18:1) [cytosol]

70. Pdima translocase (PDIMAT)
   Phthiocerol dimycocerosate A (Mtb) [cytosol] => Phthiocerol dimycocerosate A (Mtb) [extracellular space]

71. Phosphate transport via ABC system (PIabc), EC 3.6.3.27
   ATP [cytosol] + H2O [cytosol] + Phosphate [extracellular space] => ADP [cytosol] + H+ [cytosol] + 2 Phosphate [cytosol]
   Genes: NP_815458.1 or (NP_815411.1 and NP_815458.1 and NP_815459.1 and NP_815460.1 and NP_815461.1)

72. L-proline transport via ABC system (PROabc)
   ATP [cytosol] + H2O [cytosol] + L-Proline [extracellular space] => ADP [cytosol] + H+ [cytosol] + Phosphate [cytosol] + L-Proline [cytosol]
   Genes: (NP_814425.1 and NP_814426.1) or (NP_814604.1 and NP_814605.1 and NP_814606.1 and NP_814607.1)

73. Putrescine transport via ABC system (PTRCabc), EC 3.6.3.31
   ATP [cytosol] + H2O [cytosol] + Putrescine [extracellular space] => ADP [cytosol] + H+ [cytosol] + Phosphate [cytosol] + Putrescine [cytosol]
   Genes: NP_814945.1 and NP_814946.1 and NP_814947.1 and NP_814948.1

74. Raffinose transport in via proton symport (RAFFINt2)
   H+ [extracellular space] + Raffinose [extracellular space] => H+ [cytosol] + Raffinose [cytosol]

75. D-ribose transport via ABC system (RIBabc), EC 3.6.3.17
   ATP [cytosol] + H2O [cytosol] + D-Ribose [extracellular space] => ADP [cytosol] + H+ [cytosol] + Phosphate [cytosol] + D-Ribose [cytosol]
   Genes: NP_816577.1 and NP_816578.1

76. Riboflavin transport in via proton symport (RIBFLVt2)
   H+ [extracellular space] + Riboflavin [extracellular space] => H+ [cytosol] + Riboflavin [cytosol]
   Genes: NP_815258.1

77. Salicin transport via PEP:Pyr PTS (SALCpts)
   Phosphoenolpyruvate [cytosol] + Salicin [extracellular space] => Pyruvate [cytosol] + Salicin 6-phosphate [cytosol]
   Genes: NP_814460.1 and NP_814461.1 and NP_816238.1

78. L serine reversible transport via proton symport (SERt2r)
   H+ [extracellular space] + L-Serine [extracellular space] <=> H+ [cytosol] + L-Serine [cytosol]
   Genes: NP_814833.1

79. Sulfate transport in via proton symport (SO4t2)
   H+ [extracellular space] + Sulfate [extracellular space] => H+ [cytosol] + Sulfate [cytosol]
   Genes: NP_814659.1 or NP_816619.1

80. Spermidine transport via ABC system (SPMDabc), EC 3.6.3.31
   ATP [cytosol] + H2O [cytosol] + Spermidine [extracellular space] => ADP [cytosol] + H+ [cytosol] + Phosphate [cytosol] + Spermidine [cytosol]
   Genes: (NP_814945.1 and NP_814946.1 and NP_814947.1 and NP_814948.1) or (NP_816287.1 and NP_816288.1 and NP_816289.1 and NP_816290.1)

81. Spermidine transport in via proton symport (SPMDt2pp)
   H+ [periplasm] + Spermidine [periplasm] => H+ [cytosol] + Spermidine [cytosol]

82. Succinate efflux via proton symport (SUCCt2b)
   H+ [cytosol] + Succinate [cytosol] => H+ [extracellular space] + Succinate [extracellular space]
   Genes: NP_815602.1

83. Sucrose transport via PEP:Pyr PTS (SUCpts)
   Phosphoenolpyruvate [cytosol] + Sucrose [extracellular space] => Pyruvate [cytosol] + Sucrose 6-phosphate [cytosol]
   Genes: NP_816989.1 or (NP_814460.1 and NP_814461.1 and NP_815315.1) or (NP_814460.1 and NP_814461.1 and NP_816083.1)

84. L tryptophan reversible transport via proton symport (TRPt2r)
   H+ [extracellular space] + L-Tryptophan [extracellular space] <=> H+ [cytosol] + L-Tryptophan [cytosol]

85. Tetradecanoate transport via proton symport (TTDCAt2pp)
   H+ [periplasm] + Tetradecanoate (n-C14:0) [periplasm] => H+ [cytosol] + Tetradecanoate (n-C14:0) [cytosol]

86. Trithionate transport (TTONtex)
   Trithionate [extracellular space] => Trithionate [periplasm]

87. Uracil transport in via proton symport (URAt2)
   H+ [extracellular space] + Uracil [extracellular space] => H+ [cytosol] + Uracil [cytosol]
   Genes: NP_815426.1

88. Urate permease (URATEt_1)
   H+ [extracellular space] + Urate [extracellular space] <=> H+ [cytosol] + Urate [cytosol]
   Genes: NP_816016.1 or NP_816078.1

89. L valine reversible transport via proton symport (VALt2r)
   H+ [extracellular space] + L-Valine [extracellular space] <=> H+ [cytosol] + L-Valine [cytosol]
   Genes: NP_814038.1

90. Xanthine transport in via proton symport (XANt2)
   H+ [extracellular space] + Xanthine [extracellular space] => H+ [cytosol] + Xanthine [cytosol]
   Genes: NP_816016.1 or NP_816214.1

91. D-xylose transport in via proton symport (XYLt2)
   H+ [extracellular space] + D-Xylose [extracellular space] => H+ [cytosol] + D-Xylose [cytosol]

92. Zinc transport via ABC system (ZNabc), EC 3.6.3.5
   ATP [cytosol] + H2O [cytosol] + Zinc [extracellular space] => ADP [cytosol] + H+ [cytosol] + Phosphate [cytosol] + Zinc [cytosol]
   Genes: NP_816808.1 or (NP_813865.1 and NP_813866.1 and NP_813867.1)

93. Calcium efflux  via ABC system (CA2abc1), EC 3.6.3, 3.6.3.8
   ATP [cytosol] + Calcium [cytosol] + H2O [cytosol] => ADP [cytosol] + H+ [cytosol] + Phosphate [cytosol] + Calcium [extracellular space]
   Genes: NP_815618.1

94. Citrate transport in via Ca complex (CITt14)
   Calcium [extracellular space] + Citrate [extracellular space] + H+ [extracellular space] => Calcium [cytosol] + Citrate [cytosol] + H+ [cytosol]
   Genes: NP_816922.1

95. Copper transport via ABC system (Cuabc), EC 3.6.3.4
   ATP [cytosol] + H2O [cytosol] + Cu2+ [extracellular space] => ADP [cytosol] + Cu2+ [cytosol] + H+ [cytosol] + Phosphate [cytosol]

96. Copper export via ATPase (Cut1), EC 3.6.3.4
   ATP [cytosol] + Cu2+ [cytosol] + H2O [cytosol] => ADP [cytosol] + H+ [cytosol] + Phosphate [cytosol] + Cu2+ [extracellular space]
   Genes: NP_814090.1 or NP_814614.1

97. Formate transport in via proton symport (FORt2)
   Formate [extracellular space] + H+ [extracellular space] => Formate [cytosol] + H+ [cytosol]
   Genes: NP_813897.1 or NP_816681.1

98. Formate transport out via proton antiport (FORt3)
   Formate [cytosol] + H+ [extracellular space] => H+ [cytosol] + Formate [extracellular space]
   Genes: NP_816681.1